Cardiolipin Biosynthesis CL(i-14:0/18:0/18:2(9Z,11Z)/20:0) (PW326228)

Organism: Mus musculus
Category: Metabolic
Propagated by homology from PW241954

Description:
Cardiolipin (CL) is an important component of the inner mitochondrial membrane where it constitutes about 20% of the total lipid composition. It is essential for the optimal function of numerous enzymes that are involved in mitochondrial energy metabolism (Wikipedia). Cardiolipin biosynthesis occurs mainly in the mitochondria, but there also exists an alternative synthesis route for CDP-diacylglycerol that takes place in the endoplasmic reticulum. This second route may supplement this pathway. All membrane-localized enzymes are coloured dark green in the image. First, dihydroxyacetone phosphate (or glycerone phosphate) from glycolysis is used by the cytosolic enzyme glycerol-3-phosphate dehydrogenase [NAD(+)] to synthesize sn-glycerol 3-phosphate. Second, the mitochondrial outer membrane enzyme glycerol-3-phosphate acyltransferase esterifies an acyl-group to the sn-1 position of sn-glycerol 3-phosphate to form 1-acyl-sn-glycerol 3-phosphate (lysophosphatidic acid or LPA). Third, the enzyme 1-acyl-sn-glycerol-3-phosphate acyltransferase converts LPA into phosphatidic acid (PA or 1,2-diacyl-sn-glycerol 3-phosphate) by esterifying an acyl-group to the sn-2 position of the glycerol backbone. PA is then transferred to the inner mitochondrial membrane to continue cardiolipin synthesis. Fourth, magnesium-dependent phosphatidate cytidylyltransferase catalyzes the conversion of PA into CDP-diacylglycerol. Fifth, CDP-diacylglycerol--glycerol-3-phosphate 3-phosphatidyltransferase synthesizes phosphatidylglycerophosphate (PGP). Sixth, phosphatidylglycerophosphatase and protein-tyrosine phosphatase dephosphorylates PGP to form phosphatidylglycerol (PG). Last, cardiolipin synthase catalyzes the synthesis of cardiolipin by transferring a phosphatidyl group from a second CDP-diacylglycerol to PG. It requires a divalent metal cation cofactor.

Reactions among these elements:
1. Dihydroxyacetone phosphate + NADH => Glycerol 3-phosphate + NAD; enzyme: Glycerol-3-phosphate dehydrogenase [NAD(+)], cytoplasmic (Gpd1)
2. Isotetradecanoyl-CoA + Glycerol 3-phosphate => Coenzyme A + LysoPA(i-14:0/0:0); enzyme: Glycerol-3-phosphate acyltransferase

Proteins:
Glycerol-3-phosphate dehydrogenase [NAD(+)], cytoplasmic (Gpd1, P13707); Glycerol-3-phosphate dehydrogenase [NAD(+)], cytoplasmic (Gpd1, Q5DTS5); 1-Acyl-sn-glycerol-3-phosphate acyltransferase epsilon (Agpat5, Q9D1E8); 1-acyl-sn-glycerol-3-phosphate acyltransferase epsilon (Agpat5, Q8CGN6); Phosphatidate cytidylyltransferase 2 (Cds2, Q99L43); Phosphatidate cytidylyltransferase 2 (Cds2, Q6NSU1); CDP-diacylglycerol--glycerol-3-phosphate 3-phosphatidyltransferase, mitochondrial (Pgs1, Q8BHF7); CDP-diacylglycerol--glycerol-3-phosphate 3-phosphatidyltransferase, mitochondrial (Pgs1, Q8R4R7); Phosphatidylglycerophosphatase and protein-tyrosine phosphatase 1 (Ptpmt1, Q66GT5); Phosphatidylglycerophosphatase and protein-tyrosine phosphatase 1 (Ptpmt1, Q9D622); Glycerol-3-phosphate acyltransferase; Cardiolipin synthase

Genes in the diagram:
Gpam, Crls1

Metabolites:
Coenzyme A; Cytidine monophosphate; Cytidine triphosphate; Dihydroxyacetone phosphate; Glycerol 3-phosphate; Hydrogen Ion; Isotetradecanoyl-CoA; LysoPA(i-14:0/0:0); NAD; NADH; PG(16:0/16:0); Phosphate; Pyrophosphate; Stearoyl-CoA; Water